A KEGG organism pathway
Organism: Xanthomonas citri pv. citri mf20 (Prokaryotes > Bacteria > other Gammaproteobacteria > Xanthomonas)
Genes are placed on KEGG's reference pathway by orthology. The organism may not use every step.

[Reaction sequence 1 (genes listed for only part of it)]
1. L-Methionine => S-Adenosyl-L-methionine. Orthophosphate + Diphosphate + S-Adenosyl-L-methionine <=> ATP + L-Methionine + H2O (R00177, EC 2.5.1.6). Catalysed by S-adenosylmethionine synthetase: J172_00930.
2. S-Adenosyl-L-methionine => S-Adenosylmethioninamine. S-Adenosyl-L-methionine + H+ <=> S-Adenosylmethioninamine + CO2 (R00178, EC 4.1.1.50). Catalysed by S-adenosylmethionine decarboxylase: J172_00598.
3. S-Adenosylmethioninamine => 5'-Methylthioadenosine. S-Adenosylmethioninamine + Putrescine <=> 5'-Methylthioadenosine + Spermidine (R01920, EC 2.5.1.16). Catalysed by spermidine synthase: J172_04093.
4. 5'-Methylthioadenosine => 5-Methylthio-D-ribose. Reaction R01401. No gene is listed for this step.
5. 5-Methylthio-D-ribose => S-Methyl-5-thio-D-ribose 1-phosphate. Reaction R04143. No gene is listed for this step.
- Alternative to steps 4-5: 5'-Methylthioadenosine => S-Methyl-5-thio-D-ribose 1-phosphate. 5'-Methylthioadenosine + Orthophosphate <=> Adenine + S-Methyl-5-thio-D-ribose 1-phosphate (R01402, EC 2.4.2.28). Catalysed by purine-nucleoside/S-methyl-5'-thioadenosine phosphorylase / adenosine deaminase: J172_03391.
6. S-Methyl-5-thio-D-ribose 1-phosphate <=> S-Methyl-5-thio-D-ribulose 1-phosphate (R04420, EC 5.3.1.23). Catalysed by methylthioribose-1-phosphate isomerase: J172_01775.
7. S-Methyl-5-thio-D-ribulose 1-phosphate => 2,3-Diketo-5-methylthiopentyl-1-phosphate. S-Methyl-5-thio-D-ribulose 1-phosphate <=> 2,3-Diketo-5-methylthiopentyl-1-phosphate + H2O (R07392, EC 4.2.1.109). Catalysed by methylthioribulose-1-phosphate dehydratase: J172_01987.
8. 2,3-Diketo-5-methylthiopentyl-1-phosphate => 2-Hydroxy-3-keto-5-methylthiopentenyl-1-phosphate. Reaction R07393. No gene is listed for this step.
9. 2-Hydroxy-3-keto-5-methylthiopentenyl-1-phosphate => 1,2-Dihydroxy-5-(methylthio)pent-1-en-3-one. Reaction R07394. No gene is listed for this step.
- Alternative to steps 8-9: 2,3-Diketo-5-methylthiopentyl-1-phosphate => 1,2-Dihydroxy-5-(methylthio)pent-1-en-3-one. 2,3-Diketo-5-methylthiopentyl-1-phosphate + H2O <=> 1,2-Dihydroxy-5-(methylthio)pent-1-en-3-one + Orthophosphate (R07395, EC 3.1.3.77). Catalysed by enolase-phosphatase E1: J172_01985.
10. 1,2-Dihydroxy-5-(methylthio)pent-1-en-3-one => 4-Methylthio-2-oxobutanoic acid. 1,2-Dihydroxy-5-(methylthio)pent-1-en-3-one + Oxygen <=> 4-Methylthio-2-oxobutanoic acid + Formate (R07364, EC 1.13.11.54). Catalysed by 1,2-dihydroxy-3-keto-5-methylthiopentene dioxygenase: J172_01986.
11. 4-Methylthio-2-oxobutanoic acid => L-Methionine. 4-Methylthio-2-oxobutanoic acid + L-Glutamate <=> L-Methionine + 2-Oxoglutarate (R07396, EC 2.6.1.57). Catalysed by aromatic-amino-acid transaminase: J172_00230.

[Reaction sequence 2]
1. L-Methionine => S-Adenosyl-L-methionine. Reaction R00177 (J172_00930), as in step 1 of reaction sequence 1.
2. S-Adenosyl-L-methionine => S-Adenosyl-L-homocysteine. S-Adenosyl-L-methionine + DNA cytosine <=> S-Adenosyl-L-homocysteine + 5-Methylcytosine in DNA (R04858, EC 2.1.1.37). Catalysed by DNA (cytosine-5)-methyltransferase 1: J172_02367.
3. S-Adenosyl-L-homocysteine => L-Homocysteine. S-Adenosyl-L-homocysteine + H2O <=> Adenosine + L-Homocysteine (R00192, EC 3.13.2.1). Catalysed by adenosylhomocysteinase: J172_00921.
4. L-Serine + L-Homocysteine => L-Cystathionine. L-Serine + L-Homocysteine <=> L-Cystathionine + H2O (R01290, EC 4.2.1.22). Catalysed by cystathionine beta-synthase: J172_03779.

[Reaction sequence 3 (genes listed for only part of it)]
1. L-Aspartate => 4-Phospho-L-aspartate. ATP + L-Aspartate <=> ADP + 4-Phospho-L-aspartate (R00480, EC 2.7.2.4). Catalysed by bifunctional aspartokinase / homoserine dehydrogenase 1: J172_01967; bifunctional diaminopimelate decarboxylase / aspartate kinase: J172_03087.
2. 4-Phospho-L-aspartate => L-Aspartate 4-semialdehyde. L-Aspartate 4-semialdehyde + Orthophosphate + NADP+ <=> 4-Phospho-L-aspartate + NADPH + H+ (R02291, EC 1.2.1.11). Catalysed by aspartate-semialdehyde dehydrogenase: J172_02896.
3. L-Aspartate 4-semialdehyde <=> L-Homoserine. L-Homoserine + NAD+ <=> L-Aspartate 4-semialdehyde + NADH + H+ (R01773, EC 1.1.1.3). Catalysed by homoserine dehydrogenase: J172_03215; bifunctional aspartokinase / homoserine dehydrogenase 1: J172_01967. Alternatively: L-Homoserine + NADP+ <=> L-Aspartate 4-semialdehyde + NADPH + H+ (R01775, EC 1.1.1.3). Catalysed by homoserine dehydrogenase: J172_03215; bifunctional aspartokinase / homoserine dehydrogenase 1: J172_01967.
4. L-Homoserine <=> O-Succinyl-L-homoserine. Succinyl-CoA + L-Homoserine <=> CoA + O-Succinyl-L-homoserine (R01777, EC 2.3.1.46). Catalysed by homoserine O-acetyltransferase/O-succinyltransferase: J172_02496, J172_03217.
5. O-Succinyl-L-homoserine => L-Cystathionine. O-Succinyl-L-homoserine + L-Cysteine <=> L-Cystathionine + Succinate (R03260, EC 2.5.1.48). Catalysed by cystathionine gamma-synthase: J172_03216.
6. From the product of step 3: L-Homoserine => O-Phospho-L-homoserine. ATP + L-Homoserine <=> ADP + O-Phospho-L-homoserine (R01771, EC 2.7.1.39). Catalysed by homoserine kinase: J172_01968.
7. O-Phospho-L-homoserine => L-Cystathionine. Reaction R13363. No gene is listed for this step.
8. L-Cystathionine => L-Homocysteine. Reaction R01286. No gene is listed for this step.
9. L-Homocysteine => L-Methionine. 5-Methyltetrahydrofolate + L-Homocysteine <=> Tetrahydrofolate + L-Methionine (R00946, EC 2.1.1.13). Catalysed by 5-methyltetrahydrofolate--homocysteine methyltransferase: J172_01703, J172_01704. Alternatively: 5-Methyltetrahydropteroyltri-L-glutamate + L-Homocysteine <=> Tetrahydropteroyltri-L-glutamate + L-Methionine (R04405, EC 2.1.1.14). Catalysed by 5-methyltetrahydropteroyltriglutamate--homocysteine methyltransferase: J172_00446.

[Further reactions]
- L-Cystathionine <=> L-Cysteine. L-Cystathionine + H2O <=> L-Cysteine + Ammonia + 2-Oxobutanoate (R01001, EC 4.4.1.1). Catalysed by cystathionine gamma-lyase: J172_03778.
- O-Acetyl-L-serine + Hydrogen sulfide => L-Cysteine. O-Acetyl-L-serine + Hydrogen sulfide <=> L-Cysteine + Acetate (R00897, EC 2.5.1.47). Catalysed by cysteine synthase: J172_03803, J172_03515.
- 5'-Methylthioadenosine => 5'-S-Methyl-5'-thioinosine. 5'-Methylthioadenosine + H2O <=> 5'-S-Methyl-5'-thioinosine + Ammonia (R09660, EC 3.5.4.31). Catalysed by 5-methylthioadenosine/S-adenosylhomocysteine deaminase: J172_02541.
- 5'-S-Methyl-5'-thioinosine => S-Methyl-5-thio-D-ribose 1-phosphate. 5'-S-Methyl-5'-thioinosine + Orthophosphate <=> Hypoxanthine + S-Methyl-5-thio-D-ribose 1-phosphate (R09668, EC 2.4.2.44). Catalysed by 5'-methylthioinosine phosphorylase: J172_01471.
- 1,2-Dihydroxy-5-(methylthio)pent-1-en-3-one => 3-(Methylthio)propanoate. 1,2-Dihydroxy-5-(methylthio)pent-1-en-3-one + Oxygen <=> 3-(Methylthio)propanoate + Formate + CO (R07363, EC 1.13.11.53). Catalysed by 1,2-dihydroxy-3-keto-5-methylthiopentene dioxygenase: J172_01986.
- L-Homocysteine => L-Methionine. S-Methyl-L-methionine + L-Homocysteine <=> 2 L-Methionine (R11063, EC 2.1.1.10). Catalysed by homocysteine S-methyltransferase: J172_01529.
- S-Inosyl-L-homocysteine => S-Adenosyl-L-homocysteine. S-Adenosyl-L-homocysteine + H2O <=> S-Inosyl-L-homocysteine + Ammonia (R00193, EC 3.5.4.28). Catalysed by 5-methylthioadenosine/S-adenosylhomocysteine deaminase: J172_02541.
- L-Homoserine => O-Acetyl-L-homoserine. Acetyl-CoA + L-Homoserine <=> CoA + O-Acetyl-L-homoserine (R01776, EC 2.3.1.31). Catalysed by homoserine O-acetyltransferase/O-succinyltransferase: J172_02496, J172_03217.
- O-Acetyl-L-homoserine => L-Homocysteine. O-Acetyl-L-homoserine + Thiosulfate + Thioredoxin + H+ <=> L-Homocysteine + Sulfite + Thioredoxin disulfide + Acetate (R02026). Catalysed by cystathionine gamma-synthase: J172_03216.
- O-Acetyl-L-homoserine => L-Cystathionine. O-Acetyl-L-homoserine + L-Cysteine <=> L-Cystathionine + Acetate (R03217, EC 2.5.1.48). Catalysed by cystathionine gamma-synthase: J172_03216.
- O-Succinyl-L-homoserine => 2-Oxobutanoate. O-Succinyl-L-homoserine + H2O <=> 2-Oxobutanoate + Succinate + Ammonia (R00999, EC 2.5.1.48). Catalysed by cystathionine gamma-synthase: J172_03216.
- 2-Oxobutanoate <=> (S)-2-Aminobutanoate. (S)-2-Aminobutanoate + 2-Oxoglutarate <=> 2-Oxobutanoate + L-Glutamate (R10991, EC 2.6.1.42). Catalysed by branched-chain amino acid aminotransferase: J172_01044.
- (S)-2-Aminobutanoate => gamma-L-Glutamyl-L-2-aminobutyrate. ATP + L-Glutamate + (S)-2-Aminobutanoate <=> ADP + Orthophosphate + gamma-L-Glutamyl-L-2-aminobutyrate (R10993, EC 6.3.2.2). Catalysed by glutamate---cysteine ligase: J172_00842.
- gamma-L-Glutamyl-L-2-aminobutyrate => Ophthalmate. ATP + gamma-L-Glutamyl-L-2-aminobutyrate + Glycine <=> ADP + Orthophosphate + Ophthalmate (R10994, EC 6.3.2.3). Catalysed by glutathione synthase: J172_03277.
- O-Succinyl-L-homoserine => L-Homocysteine. O-Succinyl-L-homoserine + Hydrogen sulfide <=> L-Homocysteine + Succinate (R01288, EC 2.5.1.48). Catalysed by cystathionine gamma-synthase: J172_03216.
- L-Cysteine <=> Pyruvate. L-Cysteine + H2O <=> Hydrogen sulfide + Pyruvate + Ammonia (R00782, EC 4.4.1.1). Catalysed by cystathionine gamma-lyase: J172_03778.
- Mercaptopyruvate => Pyruvate. Mercaptopyruvate + Thioredoxin <=> Hydrogen sulfide + Pyruvate + Thioredoxin disulfide (R03105, EC 2.8.1.2). Catalysed by thiosulfate/3-mercaptopyruvate sulfurtransferase: J172_01730.
- L-Cysteine <=> D-Cysteine (R00903, EC 5.1.1.10). Catalysed by amino-acid racemase: J172_01949.
- L-Cystine => Thiocysteine. L-Cystine + H2O <=> Pyruvate + Ammonia + Thiocysteine (R02408, EC 4.4.1.1). Catalysed by cystathionine gamma-lyase: J172_03778.
- L-Serine => Dehydroalanine. L-Serine <=> Dehydroalanine + H2O (R00590, EC 4.3.1.17). Catalysed by L-serine dehydratase: J172_03213.
- O-Phospho-L-serine <=> 3-Phosphonooxypyruvate. O-Phospho-L-serine + 2-Oxoglutarate <=> 3-Phosphonooxypyruvate + L-Glutamate (R04173, EC 2.6.1.52). Catalysed by phosphoserine aminotransferase: J172_01792.
- 3-Phosphonooxypyruvate <=> 3-Phospho-D-glycerate. 3-Phospho-D-glycerate + NAD+ <=> 3-Phosphonooxypyruvate + NADH + H+ (R01513, EC 1.1.1.95). Catalysed by D-3-phosphoglycerate dehydrogenase / 2-oxoglutarate reductase: J172_01991, J172_00126.
- O-Phospho-L-serine => L-Cysteine. O-Phospho-L-serine + Hydrogen sulfide <=> L-Cysteine + Orthophosphate (R07274, EC 2.5.1.47). Catalysed by cysteine synthase: J172_03803, J172_03515.
- L-Methionine S-oxide => L-Methionine. L-Methionine + Thioredoxin disulfide + H2O <=> L-Methionine S-oxide + Thioredoxin (R02025, EC 1.8.4.14). Catalysed by L-methionine (R)-S-oxide reductase: J172_03793.
- (2R)-3-Sulfolactate <=> 3-Sulfopyruvate. (2R)-3-Sulfolactate + NAD+ <=> 3-Sulfopyruvate + NADH + H+ (R07136, EC 1.1.1.37). Catalysed by malate dehydrogenase: J172_01124.

[Compounds on the reference map, across all species]
S-Adenosyl-L-methionine; S-Adenosyl-L-homocysteine; Pyruvate; L-Alanine; L-Aspartate; Glutathione; Sulfate; L-Serine; L-Methionine; Sulfite; L-Cysteine; 2-Oxobutanoate; L-Homocysteine; 5'-Methylthioadenosine; 3-Phospho-D-glycerate; L-Homoserine; Hydrogen sulfide; Methanethiol; L-Aspartate 4-semialdehyde; L-Cystine; L-Cysteate; 3-Sulfino-L-alanine; D-Cysteine; Mercaptopyruvate; O-Acetyl-L-serine; O-Phospho-L-serine; O-Acetyl-L-homoserine; O-Succinyl-L-homoserine; S-Adenosylmethioninamine; 4-Methylthio-2-oxobutanoic acid; 1-Aminocyclopropane-1-carboxylate; L-Homocystine; Thiocysteine; Dehydroalanine; L-Cystathionine; (S)-2-Aminobutanoate; L-Methionine S-oxide; 4-Phospho-L-aspartate; 5-Methylthio-D-ribose; N-Formylmethionine; 3-Phosphonooxypyruvate; S-Inosyl-L-homocysteine; S-Ribosyl-L-homocysteine; S-Methyl-5-thio-D-ribose 1-phosphate; S-Methyl-5-thio-D-ribulose 1-phosphate; Nicotianamine; Aminoacyl-L-methionine; S-Glutathionyl-L-cysteine; 3-Sulfinylpyruvate; 3-Sulfopyruvate; 3-Mercaptolactate; S-Sulfo-L-cysteine; Ethylene; 3-(Methylthio)propanoate; Sulfur dioxide; 1-Deoxy-D-xylulose 5-phosphate; HSO3-; (S)-3-Sulfolactate; (2R)-3-Sulfolactate; 1,2-Dihydroxy-5-(methylthio)pent-1-en-3-one; 2,3-Diketo-5-methylthiopentyl-1-phosphate; 2-Hydroxy-3-keto-5-methylthiopentenyl-1-phosphate; N-Acyl-L-homoserine lactone; 5'-S-Methyl-5'-thioinosine; gamma-L-Glutamyl-L-2-aminobutyrate; Ophthalmate; S-Methyl-1-thio-D-xylulose 5-phosphate

Name of this pathway: Cysteine and methionine metabolism - Xanthomonas citri pv. citri mf20
KEGG pathway xcf00270
Class: Metabolism > Amino acid metabolism

Cysteine and methionine are sulfur-containing amino acids. Cysteine is synthesized from serine through different pathways in different organism groups. In bacteria and plants, cysteine is converted from serine (via acetylserine) by transfer of hydrogen sulfide. In animals, methionine-derived homocysteine is used as sulfur source and its condensation product with serine (cystathionine) is converted to cysteine. Cysteine is metabolized to pyruvate in multiple routes. Methionine is an essential amino acid, which animals cannot synthesize. In bacteria and plants, methionine is synthesized from aspartate. S-Adenosylmethionine (SAM), synthesized from methionine and ATP, is a methyl group donor in many important transfer reactions including DNA methylation for regulation of gene expression. SAM may also be used to regenerate methionine in the methionine salvage pathway.

[Modules complete in this genome]
- Methionine degradation (M00035)
- Methionine salvage pathway (M00034)
- Cysteine biosynthesis, homocysteine + serine => cysteine (M00338)

[Related pathways]
- Glycolysis / Gluconeogenesis; Alanine, aspartate and glutamate metabolism; Glycine, serine and threonine metabolism; Valine, leucine and isoleucine biosynthesis; Taurine and hypotaurine metabolism; Glutathione metabolism; Pyruvate metabolism; Propanoate metabolism; Pantothenate and CoA biosynthesis; Terpenoid backbone biosynthesis; Sulfur metabolism
